AGORA2 Staphylococcus epidermidis NIHLM049: Glycolysis/gluconeogenesis
Organism: Staphylococcus epidermidis NIHLM049
31 reactions and 55 genes.

1. alcohol dehydrogenase (ethanol), EC 1.1.1.1, 1.1.1.71
   Ethanol + NAD+ <=> Acetaldehyde + H+ + NADH  (cytosol)
   Genes: (WP_000857159.1 or HMPREF9987_RS08780 or HMPREF9987_RS00080 or WP_002484496.1 or HMPREF9987_RS08105) or (WP_000857159.1 or HMPREF9987_RS08780 or HMPREF9987_RS08105 or WP_002484496.1 or HMPREF9987_RS00080)

2. Aldehyde Dehydrogenase (Acetaldehyde, NAD), EC 1.2.1.3, 1.2.1.5
   Acetaldehyde + H2O + NAD+ => Acetate + 2 H+ + NADH  (cytosol)
   Genes: WP_002456688.1 or EQW00_RS04095 [WP_001832742.1] or HMPREF9987_RS09900 or HMPREF9987_RS10475 or WP_002469543.1 or EQW00_RS04705 [WP_001830423.1]

3. Acetyl Coenzyme A Synthetase, EC 6.2.1.1
   Acetate + ATP + CoA => Acetyl-CoA + AMP + Diphosphate  (cytosol)

4. pyruvate dehydrogenase (dihydrolipoamide) reversible, EC 2.3.1.12
   S-Acetyldihydrolipoamide + CoA <=> Acetyl-CoA + dihydrolipoamide  (cytosol)
   Genes: HMPREF9987_RS06470 or (HMPREF9987_RS00655 or HMPREF9987_RS00650)

5. pyruvate dehydrogenase (dihydrolipoamide dehydrogenase), EC 1.8.1.4
   dihydrolipoamide + NAD+ => H+ + lipoamide + NADH  (cytosol)
   Genes: HMPREF9987_RS04560 or WP_002456011.1 or HMPREF9987_RS06465 or HMPREF9987_RS00635 or HMPREF9987_RS08850

6. Thiamin diphosphate carboxylase
   Acetaldehyde + Thiamine diphosphate <=> Hydroxy ethyl Thiamin diphosphate  (cytosol)
   Genes: (EQW00_RS01655 [WP_002456741.1] or HMPREF9987_RS01015) or (EQW00_RS01655 [WP_002456741.1] or HMPREF9987_RS01015)

7. aldehyde dehydrogenase D glyceraldehyde NAD
   D-Glyceraldehyde + H2O + NAD+ => D-glycerate + 2 H+ + NADH  (cytosol)
   Genes: WP_002456688.1 or EQW00_RS04095 [WP_001832742.1] or HMPREF9987_RS09900 or EQW00_RS04705 [WP_001830423.1] or WP_002469543.1 or HMPREF9987_RS10475

8. Enolase, EC 4.2.1.11
   D-Glycerate 2-phosphate <=> H2O + Phosphoenolpyruvate  (cytosol)
   Genes: 979207.3.732_3.peg

9. Pyruvate Kinase, EC 2.7.1.40
   ADP + H+ + Phosphoenolpyruvate => ATP + Pyruvate  (cytosol)
   Genes: 979207.3.1583_36.peg

10. L-Lactate Dehydrogenase, EC 1.1.1.27
   L-lactate + NAD+ <=> H+ + NADH + Pyruvate  (cytosol)
   Genes: (HMPREF9987_RS01290 or EQW00_RS01975 [WP_001830650.1]) or (HMPREF9987_RS01290 or EQW00_RS01975 [WP_001830650.1])

11. Pyruvate,phosphate dikinase., EC 2.7.9.1
   ATP + phosphate + Pyruvate => AMP + H+ + Phosphoenolpyruvate + Diphosphate  (cytosol)
   Genes: HMPREF9987_RS01225 or ppdK [WP_001830624.1]

12. fructose-1-phosphate kinase, EC 2.7.1.56
   ATP + D-Fructose 1-phosphate => ADP + D-Fructose 1,6-bisphosphate + H+  (cytosol)
   Genes: (HMPREF9987_RS08250 or pfkB [WP_002438878.1]) and (HMPREF9987_RS02925 or WP_001829786.1)

13. Fructose-Bisphosphate Aldolase, EC 4.1.2.13
   D-Fructose 1,6-bisphosphate <=> Dihydroxyacetone phosphate + Glyceraldehyde 3-phosphate  (cytosol)
   Genes: 979207.3.2092_4.peg or 979207.3.321_5.peg

14. Triose-Phosphate Isomerase, EC 5.3.1.1
   Dihydroxyacetone phosphate <=> Glyceraldehyde 3-phosphate  (cytosol)
   Genes: 979207.3.730_45.peg

15. Glyceraldehyde-3-Phosphate Dehydrogenase, EC 1.2.1.12, 1.2.1.59
   Glyceraldehyde 3-phosphate + NAD+ + phosphate <=> 3-Phospho-D-glyceroyl phosphate + H+ + NADH  (cytosol)

16. Acylphosphatase, EC 3.6.1.7
   3-Phospho-D-glyceroyl phosphate + H2O => 3-Phospho-D-glycerate + H+ + phosphate  (cytosol)
   Genes: HMPREF9987_RS05070

17. Phosphoglycerate Kinase, EC 2.7.2.3
   3-Phospho-D-glycerate + ATP <=> 3-Phospho-D-glyceroyl phosphate + ADP  (cytosol)
   Genes: 979207.3.729_30.peg

18. Diphosphoglyceromutase, EC 5.4.2.4
   3-Phospho-D-glyceroyl phosphate <=> 2,3-bisphosphonato-D-glycerate(5-) + H+  (cytosol)
   Genes: HMPREF9987_RS01755

19. D-Glyceraldehyde-3-phosphate:NADP+ oxidoreductase(phosphorylating), EC 1.2.1.13, 1.2.1.59
   Glyceraldehyde 3-phosphate + NADP+ + phosphate <=> 3-Phospho-D-glyceroyl phosphate + H+ + NADPH  (cytosol)
   Genes: 979207.3.209_12.peg

20. Phosphoglycerate Mutase, EC 5.4.2.1, 5.4.2.11, 5.4.2.12
   D-Glycerate 2-phosphate <=> 3-Phospho-D-glycerate  (cytosol)
   Genes: 979207.3.1940_33.peg or 979207.3.731_34.peg

21. Fructose-Bisphosphatase, EC 3.1.3.11
   D-Fructose 1,6-bisphosphate + H2O => D-Fructose 6-phosphate + phosphate  (cytosol)
   Genes: 979207.3.2008_9.peg

22. beta-D-Glucose 6-phosphate ketol-isomerase, EC 5.3.1.9
   beta-D-glucose 6-phosphate <=> D-Fructose 6-phosphate  (cytosol)
   Genes: WP_002497568.1 or HMPREF9987_RS07390

23. Phosphofructokinase, EC 2.7.1.11
   ATP + D-Fructose 6-phosphate => ADP + D-Fructose 1,6-bisphosphate + H+  (cytosol)
   Genes: 979207.3.1584_22.peg

24. Glucose-6-Phosphate Isomerase, EC 5.3.1.9
   D-Glucose 6-phosphate <=> D-Fructose 6-phosphate  (cytosol)
   Genes: 979207.3.828_27.peg

25. aldose 1-epimerase (glucose), reversible, EC 5.1.3.3
   beta D-glucose <=> D-glucose  (cytosol)
   Genes: HMPREF9987_RS02330

26. Hexokinase (D-Glucose:ATP), EC 2.7.1.1, 2.7.1.2
   ATP + D-glucose => ADP + D-Glucose 6-phosphate + H+  (cytosol)
   Genes: HMPREF9987_RS04405 or EQW00_RS06515 [WP_001831113.1]

27. alpha-D-Glucose 6-phosphate ketol-isomerase, EC 5.3.1.9
   D-Glucose 6-phosphate <=> beta-D-glucose 6-phosphate  (cytosol)
   Genes: HMPREF9987_RS07390 or WP_002497568.1

28. Phosphoglucomutase, EC 5.4.2.2, 5.4.2.5, 5.4.2.8
   D-Glucose 1-phosphate <=> D-Glucose 6-phosphate  (cytosol)
   Genes: WP_002456673.1

29. ATPD-glucose 6-phosphotransferase, EC 2.7.1.1
   ATP + beta D-glucose => ADP + beta-D-glucose 6-phosphate + H+  (cytosol)
   Genes: EQW00_RS06515 [WP_001831113.1] or HMPREF9987_RS04405

30. 3-Phospho-D-erythronate hydro-lyase
   3-Phospho-D-erythronate <=> H2O + Phosphoenol-4-deoxy-3-tetrulosonate  (cytosol)
   Genes: HMPREF9987_RS03305 or WP_002486229.1

31. Phosphofructokinase, EC 2.7.1.11
   ATP + D-Tagatose 6-phosphate => ADP + H+ + D-Tagatose 1,6-biphosphate  (cytosol)
   Genes: ((HMPREF9987_RS02925 or WP_001829786.1) and (pfkB [WP_002438878.1] or HMPREF9987_RS08250)) or HMPREF9987_RS03725 or (HMPREF9987_RS09025 or HMPREF9987_RS09030 or WP_002456016.1)